Pathway: Biosynthesis of amino acids - Fragilariopsis cylindrus
KEGG pathway fcy01230
Organism: Fragilariopsis cylindrus (Eukaryotes > Protists > Stramenopiles > Diatoms)
The steps and any description are KEGG's general ones. This genome's genes are matched to them by orthology.
Only part of this genome's gene assignments is listed here.
Class: Pathway map

This map presents a modular architecture of the biosynthesis pathways of twenty amino acids, which may be viewed as consisting of the core part and its extensions. The core part is the KEGG module for conversion of three-carbon compounds from glyceraldehyde-3P to pyruvate, together with the pathways around serine and glycine. This KEGG module is the most conserved one in the KEGG MODULE database and is found in almost all the completely sequenced genomes. The extensions are the pathways containing the reaction modules RM001, RM033, RM032, and RM002 for biosynthesis of branched-chain amino acids (left) and basic amino acids (bottom), and the pathways for biosynthesis of histidine and aromatic amino acids (top right). It is interesting to note that the so-called essential amino acids that cannot be synthesized in human and other organisms generally appear in these extensions. Furthermore, the bottom extension of basic amino acids appears to be most divergent containing multiple pathways for lysine biosynthesis and multiple gene sets for arginine biosynthesis.

Glycolysis, core module involving three-carbon compounds (module M00002, complete in this genome)
1. Glycerone phosphate <=> D-Glyceraldehyde 3-phosphate. D-Glyceraldehyde 3-phosphate <=> Glycerone phosphate (R01015, EC 5.3.1.1). Catalysed by triosephosphate isomerase (TIM): FRACYDRAFT_240596, FRACYDRAFT_274452.
2. D-Glyceraldehyde 3-phosphate <=> 3-Phospho-D-glyceroyl phosphate. D-Glyceraldehyde 3-phosphate + Orthophosphate + NAD+ <=> 3-Phospho-D-glyceroyl phosphate + NADH + H+ (R01061, EC 1.2.1.12). Catalysed by glyceraldehyde 3-phosphate dehydrogenase (phosphorylating): GAPDH2A (FRACYDRAFT_173478), GAPC1 (FRACYDRAFT_222778), GAPDH4 (FRACYDRAFT_269867), GAPDH2B (FRACYDRAFT_270428), TIM_GAPDH1 (FRACYDRAFT_275634), GAPDH1 (FRACYDRAFT_275635).
3. 3-Phospho-D-glyceroyl phosphate <=> 3-Phospho-D-glycerate. ATP + 3-Phospho-D-glycerate <=> ADP + 3-Phospho-D-glyceroyl phosphate (R01512, EC 2.7.2.3). Catalysed by phosphoglycerate kinase: PGK2B (FRACYDRAFT_208673), PKG3 (FRACYDRAFT_209502), PGK2A (FRACYDRAFT_209933), PGK1 (FRACYDRAFT_210020).
4. 3-Phospho-D-glycerate <=> 2-Phospho-D-glycerate. 2-Phospho-D-glycerate <=> 3-Phospho-D-glycerate (R01518, EC 5.4.2.11). Catalysed by 2,3-bisphosphoglycerate-dependent phosphoglycerate mutase: PGAM1 (FRACYDRAFT_211179), FRACYDRAFT_238967, PGAM4 (FRACYDRAFT_239120), FRACYDRAFT_247569, PGAM10 (FRACYDRAFT_250143), FRACYDRAFT_252624.
5. 2-Phospho-D-glycerate <=> Phosphoenolpyruvate. 2-Phospho-D-glycerate <=> Phosphoenolpyruvate + H2O (R00658, EC 4.2.1.11). Catalysed by enolase 1/2/3: ENO1 (FRACYDRAFT_168155), ENO3 (FRACYDRAFT_184892), ENO2 (FRACYDRAFT_261136).
6. Phosphoenolpyruvate => Pyruvate. ATP + Pyruvate <=> ADP + Phosphoenolpyruvate (R00200, EC 2.7.1.40). Catalysed by pyruvate kinase: PK4 (FRACYDRAFT_206063), PK2 (FRACYDRAFT_224993), PK7 (FRACYDRAFT_242838), PK1 (FRACYDRAFT_260072), PK5 (FRACYDRAFT_274784).

Urea cycle (module M00029, complete in this genome)
1. Ammonia => Carbamoyl phosphate. 2 ATP + Ammonia + CO2 + H2O <=> 2 ADP + Orthophosphate + Carbamoyl phosphate (R00149, EC 6.3.4.16). Catalysed by carbamoyl-phosphate synthase (ammonia): Fc_169332 (FRACYDRAFT_169332).
2. Carbamoyl phosphate + L-Ornithine => L-Citrulline. Carbamoyl phosphate + L-Ornithine <=> Orthophosphate + L-Citrulline (R01398, EC 2.1.3.3). Catalysed by ornithine carbamoyltransferase: FRACYDRAFT_268473.
3. L-Citrulline + L-Aspartate => N-(L-Arginino)succinate. ATP + L-Citrulline + L-Aspartate <=> AMP + Diphosphate + N-(L-Arginino)succinate (R01954, EC 6.3.4.5). Catalysed by argininosuccinate synthase: FRACYDRAFT_207847.
4. N-(L-Arginino)succinate => L-Arginine + Fumarate. N-(L-Arginino)succinate <=> Fumarate + L-Arginine (R01086, EC 4.3.2.1). Catalysed by argininosuccinate lyase: FRACYDRAFT_262171.
5. L-Arginine => L-Ornithine + Urea. L-Arginine + H2O <=> L-Ornithine + Urea (R00551, EC 3.5.3.1). Catalysed by arginase: FRACYDRAFT_182884.

Pentose phosphate pathway, non-oxidative phase, fructose-6P => ribose-5P (module M00007, complete in this genome)
1. D-Fructose 6-phosphate + D-Glyceraldehyde 3-phosphate <=> D-Erythrose 4-phosphate + D-Xylulose 5-phosphate (R01067, EC 2.2.1.1). Catalysed by transketolase: FRACYDRAFT_206407, FRACYDRAFT_259678.
2. D-Erythrose 4-phosphate + D-Fructose 6-phosphate <=> Sedoheptulose 7-phosphate + D-Glyceraldehyde 3-phosphate. Sedoheptulose 7-phosphate + D-Glyceraldehyde 3-phosphate <=> D-Erythrose 4-phosphate + D-Fructose 6-phosphate (R08575, EC 2.2.1.2). Catalysed by transaldolase: FRACYDRAFT_207931.
3. Sedoheptulose 7-phosphate + D-Glyceraldehyde 3-phosphate <=> D-Ribose 5-phosphate + D-Xylulose 5-phosphate (R01641, EC 2.2.1.1). Catalysed by transketolase: FRACYDRAFT_206407, FRACYDRAFT_259678.
4. D-Xylulose 5-phosphate <=> D-Ribulose 5-phosphate. D-Ribulose 5-phosphate <=> D-Xylulose 5-phosphate (R01529, EC 5.1.3.1). Catalysed by ribulose-phosphate 3-epimerase: FRACYDRAFT_224823.
5. D-Ribulose 5-phosphate <=> D-Ribose 5-phosphate. D-Ribose 5-phosphate <=> D-Ribulose 5-phosphate (R01056, EC 5.3.1.6). Catalysed by ribose 5-phosphate isomerase A: FRACYDRAFT_207790.

Phenylalanine biosynthesis, chorismate => arogenate => phenylalanine (module M00910, complete in this genome)
1. Chorismate <=> Prephenate (R01715, EC 5.4.99.5). Catalysed by chorismate mutase: FRACYDRAFT_160102.
2. Prephenate => L-Arogenate. Oxaloacetate + L-Arogenate <=> L-Aspartate + Prephenate (R01731, EC 2.6.1.78). Catalysed by bifunctional aspartate aminotransferase and glutamate/aspartate-prephenate aminotransferase: PAT (FRACYDRAFT_238714). Alternatively: L-Arogenate + 2-Oxoglutarate <=> Prephenate + L-Glutamate (R07276, EC 2.6.1.79). Catalysed by bifunctional aspartate aminotransferase and glutamate/aspartate-prephenate aminotransferase: PAT.
3. L-Arogenate => L-Phenylalanine. L-Arogenate <=> L-Phenylalanine + H2O + CO2 (R00691, EC 4.2.1.51, 4.2.1.91). Catalysed by arogenate/prephenate dehydratase: FRACYDRAFT_140996.

Serine biosynthesis, glycerate-3P => serine (module M00020, complete in this genome)
1. 3-Phospho-D-glycerate <=> 3-Phosphonooxypyruvate. 3-Phospho-D-glycerate + NAD+ <=> 3-Phosphonooxypyruvate + NADH + H+ (R01513, EC 1.1.1.95). Catalysed by D-3-phosphoglycerate dehydrogenase / 2-oxoglutarate reductase: FRACYDRAFT_181253, FRACYDRAFT_224007.
2. 3-Phosphonooxypyruvate <=> O-Phospho-L-serine. O-Phospho-L-serine + 2-Oxoglutarate <=> 3-Phosphonooxypyruvate + L-Glutamate (R04173, EC 2.6.1.52). Catalysed by phosphoserine aminotransferase: FRACYDRAFT_194145, FRACYDRAFT_195514.
3. O-Phospho-L-serine => L-Serine. O-Phospho-L-serine + H2O <=> L-Serine + Orthophosphate (R00582, EC 3.1.3.3). Catalysed by phosphoserine phosphatase: FRACYDRAFT_261984.

Cysteine biosynthesis, serine => cysteine (module M00021, complete in this genome)
1. L-Serine => O-Acetyl-L-serine. L-Serine + Acetyl-CoA <=> O-Acetyl-L-serine + CoA (R00586, EC 2.3.1.30). Catalysed by serine O-acetyltransferase: FRACYDRAFT_140994, FRACYDRAFT_168923, FRACYDRAFT_196030, FRACYDRAFT_226718.
2. O-Acetyl-L-serine + Hydrogen sulfide => L-Cysteine. O-Acetyl-L-serine + Hydrogen sulfide <=> L-Cysteine + Acetate (R00897, EC 2.5.1.47). Catalysed by cysteine synthase: FRACYDRAFT_150265, FRACYDRAFT_166658, FRACYDRAFT_168185, FRACYDRAFT_229494; O-acetylhomoserine/O-acetylserine sulfhydrylase: FRACYDRAFT_226930.

Valine/isoleucine biosynthesis, pyruvate => valine / 2-oxobutanoate => isoleucine (module M00019, partly present)
1. Pyruvate => (S)-2-Acetolactate. (S)-2-Acetolactate + CO2 <=> 2 Pyruvate (R00226, EC 2.2.1.6). Catalysed by acetolactate synthase I/II/III large subunit: FRACYDRAFT_181460.
2. (S)-2-Acetolactate <=> 3-Hydroxy-3-methyl-2-oxobutanoic acid (R05071, EC 1.1.1.86). Catalysed by ketol-acid reductoisomerase: FRACYDRAFT_166620.
3. 3-Hydroxy-3-methyl-2-oxobutanoic acid => (R)-2,3-Dihydroxy-3-methylbutanoate. (R)-2,3-Dihydroxy-3-methylbutanoate + NADP+ <=> 3-Hydroxy-3-methyl-2-oxobutanoic acid + NADPH + H+ (R04440, EC 1.1.1.86). Catalysed by ketol-acid reductoisomerase: FRACYDRAFT_166620.
Alternative to steps 2-3: (S)-2-Acetolactate => (R)-2,3-Dihydroxy-3-methylbutanoate. (R)-2,3-Dihydroxy-3-methylbutanoate + NADP+ <=> (S)-2-Acetolactate + NADPH + H+ (R04439, EC 1.1.1.86). Catalysed by ketol-acid reductoisomerase: FRACYDRAFT_166620.
4. (R)-2,3-Dihydroxy-3-methylbutanoate => 3-Methyl-2-oxobutanoic acid. (R)-2,3-Dihydroxy-3-methylbutanoate <=> 3-Methyl-2-oxobutanoic acid + H2O (R04441, EC 4.2.1.9). Catalysed by dihydroxy-acid dehydratase: EDD1 (FRACYDRAFT_274061), EDD1 (FRACYDRAFT_291621).
5. 3-Methyl-2-oxobutanoic acid <=> L-Valine. L-Valine + 2-Oxoglutarate <=> 3-Methyl-2-oxobutanoic acid + L-Glutamate (R01214, EC 2.6.1.42). Catalysed by branched-chain amino acid aminotransferase: FRACYDRAFT_246460, FRACYDRAFT_259813, FRACYDRAFT_275677.
6. New starting compound: 2-Oxobutanoate => (S)-2-Aceto-2-hydroxybutanoate. Pyruvate + 2-Oxobutanoate <=> (S)-2-Aceto-2-hydroxybutanoate + CO2 (R08648, EC 2.2.1.6). Catalysed by acetolactate synthase I/II/III large subunit: FRACYDRAFT_181460.
7. (S)-2-Aceto-2-hydroxybutanoate <=> (R)-3-Hydroxy-3-methyl-2-oxopentanoate (R05069, EC 1.1.1.86). Catalysed by ketol-acid reductoisomerase: FRACYDRAFT_166620.
8. (R)-3-Hydroxy-3-methyl-2-oxopentanoate => (R)-2,3-Dihydroxy-3-methylpentanoate. (R)-2,3-Dihydroxy-3-methylpentanoate + NADP+ <=> (R)-3-Hydroxy-3-methyl-2-oxopentanoate + NADPH + H+ (R05068, EC 1.1.1.86). Catalysed by ketol-acid reductoisomerase: FRACYDRAFT_166620.
9. (R)-2,3-Dihydroxy-3-methylpentanoate => (S)-3-Methyl-2-oxopentanoic acid. (R)-2,3-Dihydroxy-3-methylpentanoate <=> (S)-3-Methyl-2-oxopentanoic acid + H2O (R05070, EC 4.2.1.9). Catalysed by dihydroxy-acid dehydratase: EDD1.
10. (S)-3-Methyl-2-oxopentanoic acid <=> L-Isoleucine. L-Isoleucine + 2-Oxoglutarate <=> (S)-3-Methyl-2-oxopentanoic acid + L-Glutamate (R02199, EC 2.6.1.42). Catalysed by branched-chain amino acid aminotransferase: FRACYDRAFT_246460, FRACYDRAFT_259813, FRACYDRAFT_275677.

Methionine biosynthesis, aspartate => homoserine => methionine (module M00017, partly present)
1. L-Aspartate => 4-Phospho-L-aspartate. ATP + L-Aspartate <=> ADP + 4-Phospho-L-aspartate (R00480, EC 2.7.2.4). Catalysed by aspartate kinase: FRACYDRAFT_148447; bifunctional aspartokinase / homoserine dehydrogenase 1: FRACYDRAFT_211032, FRACYDRAFT_273718.
2. 4-Phospho-L-aspartate => L-Aspartate 4-semialdehyde. Reaction R02291.
3. L-Aspartate 4-semialdehyde => L-Homoserine. L-Homoserine + NAD+ <=> L-Aspartate 4-semialdehyde + NADH + H+ (R01773, EC 1.1.1.3). Catalysed by homoserine dehydrogenase: FRACYDRAFT_207688; bifunctional aspartokinase / homoserine dehydrogenase 1: FRACYDRAFT_211032, FRACYDRAFT_273718. Alternatively: L-Homoserine + NADP+ <=> L-Aspartate 4-semialdehyde + NADPH + H+ (R01775, EC 1.1.1.3). Catalysed by homoserine dehydrogenase: FRACYDRAFT_207688; bifunctional aspartokinase / homoserine dehydrogenase 1: FRACYDRAFT_211032, FRACYDRAFT_273718.
4. L-Homoserine => O-Succinyl-L-homoserine. Succinyl-CoA + L-Homoserine <=> CoA + O-Succinyl-L-homoserine (R01777, EC 2.3.1.46). Catalysed by homoserine O-acetyltransferase/O-succinyltransferase: FRACYDRAFT_207321.
5. O-Succinyl-L-homoserine => L-Cystathionine. O-Succinyl-L-homoserine + L-Cysteine <=> L-Cystathionine + Succinate (R03260, EC 2.5.1.48). Catalysed by cystathionine gamma-synthase: FRACYDRAFT_276042.
6. From the product of step 3: L-Homoserine => O-Phospho-L-homoserine. ATP + L-Homoserine <=> ADP + O-Phospho-L-homoserine (R01771, EC 2.7.1.39). Catalysed by homoserine kinase: FRACYDRAFT_209539.
7. O-Phospho-L-homoserine => L-Cystathionine. Reaction R13363.
8. L-Cystathionine => L-Homocysteine. Reaction R01286.
9. L-Homocysteine => L-Methionine. 5-Methyltetrahydrofolate + L-Homocysteine <=> Tetrahydrofolate + L-Methionine (R00946, EC 2.1.1.13). Catalysed by 5-methyltetrahydrofolate--homocysteine methyltransferase: FRACYDRAFT_207237. Alternatively: 5-Methyltetrahydropteroyltri-L-glutamate + L-Homocysteine <=> Tetrahydropteroyltri-L-glutamate + L-Methionine (R04405, EC 2.1.1.14). Catalysed by 5-methyltetrahydropteroyltriglutamate--homocysteine methyltransferase: FRACYDRAFT_228154.

Histidine biosynthesis, PRPP => histidine (module M00026, partly present)
1. 5-Phospho-alpha-D-ribose 1-diphosphate => 1-(5-Phospho-D-ribosyl)-ATP. 1-(5-Phospho-D-ribosyl)-ATP + Diphosphate <=> ATP + 5-Phospho-alpha-D-ribose 1-diphosphate (R01071, EC 2.4.2.17). Catalysed by ATP phosphoribosyltransferase: FRACYDRAFT_226194.
2. 1-(5-Phospho-D-ribosyl)-ATP => Phosphoribosyl-AMP. 1-(5-Phospho-D-ribosyl)-ATP + H2O <=> Phosphoribosyl-AMP + Diphosphate (R04035, EC 3.6.1.31). Catalysed by phosphoribosyl-ATP pyrophosphohydrolase / phosphoribosyl-AMP cyclohydrolase / histidinol dehydrogenase: FRACYDRAFT_177779.
3. Phosphoribosyl-AMP => 5-(5-Phospho-D-ribosylaminoformimino)-1-(5-phosphoribosyl)-imidazole-4-carboxamide. Phosphoribosyl-AMP + H2O <=> 5-(5-Phospho-D-ribosylaminoformimino)-1-(5-phosphoribosyl)-imidazole-4-carboxamide (R04037, EC 3.5.4.19). Catalysed by phosphoribosyl-ATP pyrophosphohydrolase / phosphoribosyl-AMP cyclohydrolase / histidinol dehydrogenase: FRACYDRAFT_177779.
4. 5-(5-Phospho-D-ribosylaminoformimino)-1-(5-phosphoribosyl)-imidazole-4-carboxamide <=> N-(5'-Phospho-D-1'-ribulosylformimino)-5-amino-1-(5''-phospho-D-ribosyl)-4-imidazolecarboxamide (R04640, EC 5.3.1.16). Catalysed by phosphoribosylformimino-5-aminoimidazole carboxamide ribotide isomerase: FRACYDRAFT_185542.
5. N-(5'-Phospho-D-1'-ribulosylformimino)-5-amino-1-(5''-phospho-D-ribosyl)-4-imidazolecarboxamide => D-erythro-1-(Imidazol-4-yl)glycerol 3-phosphate. N-(5'-Phospho-D-1'-ribulosylformimino)-5-amino-1-(5''-phospho-D-ribosyl)-4-imidazolecarboxamide + L-Glutamine <=> D-erythro-1-(Imidazol-4-yl)glycerol 3-phosphate + 1-(5'-Phosphoribosyl)-5-amino-4-imidazolecarboxamide + L-Glutamate (R04558, EC 4.3.2.10). Catalysed by imidazole glycerol-phosphate synthase: FRACYDRAFT_195266.
6. D-erythro-1-(Imidazol-4-yl)glycerol 3-phosphate => 3-(Imidazol-4-yl)-2-oxopropyl phosphate. D-erythro-1-(Imidazol-4-yl)glycerol 3-phosphate <=> 3-(Imidazol-4-yl)-2-oxopropyl phosphate + H2O (R03457, EC 4.2.1.19). Catalysed by imidazoleglycerol-phosphate dehydratase: FRACYDRAFT_223475.
7. 3-(Imidazol-4-yl)-2-oxopropyl phosphate => L-Histidinol phosphate. L-Histidinol phosphate + 2-Oxoglutarate <=> 3-(Imidazol-4-yl)-2-oxopropyl phosphate + L-Glutamate (R03243, EC 2.6.1.9). Catalysed by histidinol-phosphate aminotransferase: FRACYDRAFT_178139.
8. L-Histidinol phosphate => L-Histidinol. Reaction R03013.
9. L-Histidinol => L-Histidinal. L-Histidinol + NAD+ <=> L-Histidinal + NADH + H+ (R03012, EC 1.1.1.23). Catalysed by phosphoribosyl-ATP pyrophosphohydrolase / phosphoribosyl-AMP cyclohydrolase / histidinol dehydrogenase: FRACYDRAFT_177779.
10. L-Histidinal => L-Histidine. L-Histidinal + H2O + NAD+ <=> L-Histidine + NADH + H+ (R01163, EC 1.1.1.23). Catalysed by phosphoribosyl-ATP pyrophosphohydrolase / phosphoribosyl-AMP cyclohydrolase / histidinol dehydrogenase: FRACYDRAFT_177779.

Lysine biosynthesis, DAP aminotransferase pathway, aspartate => lysine (module M00527, partly present)
1. L-Aspartate => 4-Phospho-L-aspartate. Reaction R00480 (FRACYDRAFT_148447, FRACYDRAFT_211032, FRACYDRAFT_273718), as in step 1 of module M00017.
2. 4-Phospho-L-aspartate => L-Aspartate 4-semialdehyde. Reaction R02291.
3. L-Aspartate 4-semialdehyde => (2S,4S)-4-Hydroxy-2,3,4,5-tetrahydrodipicolinate. Reaction R10147.
4. (2S,4S)-4-Hydroxy-2,3,4,5-tetrahydrodipicolinate => 2,3,4,5-Tetrahydrodipicolinate. 2,3,4,5-Tetrahydrodipicolinate + NAD+ + H2O <=> (2S,4S)-4-Hydroxy-2,3,4,5-tetrahydrodipicolinate + NADH + H+ (R04198, EC 1.17.1.8). Catalysed by 4-hydroxy-tetrahydrodipicolinate reductase: FRACYDRAFT_270634. Alternatively: 2,3,4,5-Tetrahydrodipicolinate + NADP+ + H2O <=> (2S,4S)-4-Hydroxy-2,3,4,5-tetrahydrodipicolinate + NADPH + H+ (R04199, EC 1.17.1.8). Catalysed by 4-hydroxy-tetrahydrodipicolinate reductase: FRACYDRAFT_270634.
5. 2,3,4,5-Tetrahydrodipicolinate => LL-2,6-Diaminoheptanedioate. LL-2,6-Diaminoheptanedioate + 2-Oxoglutarate <=> 2,3,4,5-Tetrahydrodipicolinate + L-Glutamate + H2O (R07613, EC 2.6.1.83). Catalysed by LL-diaminopimelate aminotransferase: FRACYDRAFT_273803.
6. LL-2,6-Diaminoheptanedioate => meso-2,6-Diaminoheptanedioate. Reaction R02735.
7. meso-2,6-Diaminoheptanedioate => L-Lysine. meso-2,6-Diaminoheptanedioate <=> L-Lysine + CO2 (R00451, EC 4.1.1.20). Catalysed by diaminopimelate decarboxylase: Fc_ODC7 (FRACYDRAFT_227544).

Shikimate pathway, phosphoenolpyruvate + erythrose-4P => chorismate (module M00022, partly present)
1. Phosphoenolpyruvate + D-Erythrose 4-phosphate => 2-Dehydro-3-deoxy-D-arabino-heptonate 7-phosphate. Phosphoenolpyruvate + D-Erythrose 4-phosphate + H2O <=> 2-Dehydro-3-deoxy-D-arabino-heptonate 7-phosphate + Orthophosphate (R01826, EC 2.5.1.54). Catalysed by 3-deoxy-7-phosphoheptulonate synthase: DHS1 (FRACYDRAFT_167448), DHS2 (FRACYDRAFT_276164).
2. 2-Dehydro-3-deoxy-D-arabino-heptonate 7-phosphate => 3-Dehydroquinate. 2-Dehydro-3-deoxy-D-arabino-heptonate 7-phosphate <=> 3-Dehydroquinate + Orthophosphate (R03083, EC 4.2.3.4). Catalysed by 3-dehydroquinate synthase: DHQS4 (FRACYDRAFT_265401), DHQS2 (FRACYDRAFT_291511).
3. 3-Dehydroquinate => 3-Dehydroshikimate. Reaction R03084.
4. 3-Dehydroshikimate => Shikimate. Reaction R02413.
5. Shikimate => Shikimate 3-phosphate. ATP + Shikimate <=> ADP + Shikimate 3-phosphate (R02412, EC 2.7.1.71). Catalysed by shikimate kinase: FRACYDRAFT_162551.
6. Shikimate 3-phosphate => 5-O-(1-Carboxyvinyl)-3-phosphoshikimate. Phosphoenolpyruvate + Shikimate 3-phosphate <=> Orthophosphate + 5-O-(1-Carboxyvinyl)-3-phosphoshikimate (R03460, EC 2.5.1.19). Catalysed by 3-phosphoshikimate 1-carboxyvinyltransferase: FRACYDRAFT_226008.
7. 5-O-(1-Carboxyvinyl)-3-phosphoshikimate => Chorismate. 5-O-(1-Carboxyvinyl)-3-phosphoshikimate <=> Chorismate + Orthophosphate (R01714, EC 4.2.3.5). Catalysed by chorismate synthase: FRACYDRAFT_228674.

Ornithine biosynthesis, glutamate => ornithine (module M00028, partly present)
1. L-Glutamate => N-Acetyl-L-glutamate. Acetyl-CoA + L-Glutamate <=> CoA + N-Acetyl-L-glutamate (R00259, EC 2.3.1.1). Catalysed by glutamate N-acetyltransferase / amino-acid N-acetyltransferase: FRACYDRAFT_185131; amino-acid N-acetyltransferase: FRACYDRAFT_167142.
2. N-Acetyl-L-glutamate => N-Acetyl-L-glutamate 5-phosphate. Reaction R02649.
3. N-Acetyl-L-glutamate 5-phosphate => N-Acetyl-L-glutamate 5-semialdehyde. N-Acetyl-L-glutamate 5-semialdehyde + Orthophosphate + NADP+ <=> N-Acetyl-L-glutamate 5-phosphate + NADPH + H+ (R03443, EC 1.2.1.38). Catalysed by N-acetyl-gamma-glutamyl-phosphate reductase: FRACYDRAFT_275170.
4. N-Acetyl-L-glutamate 5-semialdehyde => N-Acetylornithine. Reaction R02283.
5. N-Acetylornithine => L-Ornithine. N-Acetylornithine + H2O <=> Acetate + L-Ornithine (R00669, EC 3.5.1.14). Catalysed by aminoacylase: FRACYDRAFT_181231. Alternatively: N-Acetylornithine + L-Glutamate <=> L-Ornithine + N-Acetyl-L-glutamate (R02282, EC 2.3.1.35). Catalysed by glutamate N-acetyltransferase / amino-acid N-acetyltransferase: FRACYDRAFT_185131.

Phenylalanine biosynthesis, chorismate => phenylpyruvate => phenylalanine (module M00024, partly present)
1. Chorismate => Prephenate. Reaction R01715 (FRACYDRAFT_160102), as in step 1 of module M00910.
2. Prephenate => Phenylpyruvate. Prephenate <=> Phenylpyruvate + H2O + CO2 (R01373, EC 4.2.1.51, 4.2.1.91). Catalysed by arogenate/prephenate dehydratase: FRACYDRAFT_140996.
3. Phenylpyruvate => L-Phenylalanine. L-Phenylalanine + 2-Oxoglutarate <=> Phenylpyruvate + L-Glutamate (R00694, EC 2.6.1.1, 2.6.1.9). Catalysed by histidinol-phosphate aminotransferase: FRACYDRAFT_178139; aspartate aminotransferase, mitochondrial: FRACYDRAFT_170472, FRACYDRAFT_209612; bifunctional aspartate aminotransferase and glutamate/aspartate-prephenate aminotransferase: PAT.

Formaldehyde assimilation, ribulose monophosphate pathway (module M00345, partly present)
1. D-Ribulose 5-phosphate + Formaldehyde <=> D-arabino-Hex-3-ulose 6-phosphate. Reaction R05338.
2. D-arabino-Hex-3-ulose 6-phosphate <=> D-Fructose 6-phosphate. Reaction R05339.
3. D-Fructose 6-phosphate <=> D-Fructose 1,6-bisphosphate. ATP + D-Fructose 6-phosphate <=> ADP + D-Fructose 1,6-bisphosphate (R00756, EC 2.7.1.11). Catalysed by 6-phosphofructokinase 1: ATP-PFK1 (FRACYDRAFT_273844).
4. D-Fructose 1,6-bisphosphate <=> D-Glyceraldehyde 3-phosphate. D-Fructose 1,6-bisphosphate <=> Glycerone phosphate + D-Glyceraldehyde 3-phosphate (R01068, EC 4.1.2.13). Catalysed by fructose-bisphosphate aldolase, class I: FRACYDRAFT_179823, FRACYDRAFT_182808, FRACYDRAFT_191311; fructose-bisphosphate aldolase, class II: FRACYDRAFT_206976, FRACYDRAFT_258994, FRACYDRAFT_269285.

Further reactions
L-Threonine => 2-Oxobutanoate. L-Threonine <=> 2-Oxobutanoate + Ammonia (R00996, EC 4.3.1.19). Catalysed by threonine dehydratase: FRACYDRAFT_188279; L-serine/L-threonine ammonia-lyase: FRACYDRAFT_185545.
L-Methionine => S-Adenosyl-L-methionine. Orthophosphate + Diphosphate + S-Adenosyl-L-methionine <=> ATP + L-Methionine + H2O (R00177, EC 2.5.1.6). Catalysed by S-adenosylmethionine synthetase: FRACYDRAFT_206912, FRACYDRAFT_271944.
Anthranilate => N-(5-Phospho-D-ribosyl)anthranilate. N-(5-Phospho-D-ribosyl)anthranilate + Diphosphate <=> Anthranilate + 5-Phospho-alpha-D-ribose 1-diphosphate (R01073, EC 2.4.2.18). Catalysed by anthranilate phosphoribosyltransferase: FRACYDRAFT_196763.
1-(2-Carboxyphenylamino)-1-deoxy-D-ribulose 5-phosphate => Indoleglycerol phosphate. 1-(2-Carboxyphenylamino)-1-deoxy-D-ribulose 5-phosphate <=> Indoleglycerol phosphate + CO2 + H2O (R03508, EC 4.1.1.48). Catalysed by indole-3-glycerol phosphate synthase: FRACYDRAFT_152224.
Indoleglycerol phosphate => L-Tryptophan. L-Serine + Indoleglycerol phosphate <=> L-Tryptophan + D-Glyceraldehyde 3-phosphate + H2O (R02722, EC 4.2.1.20). Catalysed by tryptophan synthase: FRACYDRAFT_169676; tryptophan synthase beta chain: FRACYDRAFT_251137.
O-Phospho-L-homoserine => L-Threonine. O-Phospho-L-homoserine + H2O <=> L-Threonine + Orthophosphate (R01466, EC 4.2.3.1). Catalysed by threonine synthase: FRACYDRAFT_207067.
3-(4-Hydroxyphenyl)pyruvate => L-Tyrosine. L-Tyrosine + 2-Oxoglutarate <=> 3-(4-Hydroxyphenyl)pyruvate + L-Glutamate (R00734, EC 2.6.1.1, 2.6.1.9). Catalysed by histidinol-phosphate aminotransferase: FRACYDRAFT_178139; aspartate aminotransferase, mitochondrial: FRACYDRAFT_170472, FRACYDRAFT_209612; bifunctional aspartate aminotransferase and glutamate/aspartate-prephenate aminotransferase: PAT.
L-Arogenate => L-Tyrosine. L-Arogenate + NADP+ <=> L-Tyrosine + CO2 + NADPH + H+ (R00733, EC 1.3.1.78). Catalysed by arogenate dehydrogenase (NADP+), plant: tyrC (FRACYDRAFT_191710).
Oxaloacetate + Acetyl-CoA => Citrate. Citrate + CoA <=> Acetyl-CoA + H2O + Oxaloacetate (R00351, EC 2.3.3.1). Catalysed by citrate synthase: FRACYDRAFT_224559.
D-Ribose 5-phosphate => 5-Phospho-alpha-D-ribose 1-diphosphate. ATP + D-Ribose 5-phosphate <=> AMP + 5-Phospho-alpha-D-ribose 1-diphosphate (R01049, EC 2.7.6.1). Catalysed by ribose-phosphate pyrophosphokinase: KPRS1_1 (FRACYDRAFT_185615), FRACYDRAFT_188245.
Pyruvate => Oxaloacetate. ATP + Pyruvate + HCO3- <=> ADP + Orthophosphate + Oxaloacetate (R00344, EC 6.4.1.1). Catalysed by pyruvate carboxylase: PYC1 (FRACYDRAFT_183259), PYC2 (FRACYDRAFT_186955).
3-Methyl-2-oxobutanoic acid => alpha-Isopropylmalate. alpha-Isopropylmalate + CoA <=> Acetyl-CoA + 3-Methyl-2-oxobutanoic acid + H2O (R01213, EC 2.3.3.13). Catalysed by 2-isopropylmalate synthase: FRACYDRAFT_157093, FRACYDRAFT_277320.
alpha-Isopropylmalate => (2R,3S)-3-Isopropylmalate. (2R,3S)-3-Isopropylmalate <=> alpha-Isopropylmalate (R10170, EC 4.2.1.33). Catalysed by 3-isopropylmalate dehydratase: IPMI (FRACYDRAFT_223273).
L-Aspartate <=> Oxaloacetate. L-Aspartate + 2-Oxoglutarate <=> Oxaloacetate + L-Glutamate (R00355, EC 2.6.1.1). Catalysed by aspartate aminotransferase, mitochondrial: FRACYDRAFT_170472, FRACYDRAFT_209612.
L-Aspartate => L-Asparagine. ATP + L-Aspartate + L-Glutamine + H2O <=> AMP + Diphosphate + L-Asparagine + L-Glutamate (R00578, EC 6.3.5.4). Catalysed by asparagine synthase (glutamine-hydrolysing): FRACYDRAFT_208140, FRACYDRAFT_226762.
L-Glutamate => L-Glutamine. ATP + L-Glutamate + Ammonia <=> ADP + Orthophosphate + L-Glutamine (R00253, EC 6.3.1.2). Catalysed by glutamine synthetase: Fc_149935 (FRACYDRAFT_149935), FRACYDRAFT_228642, Fc_277211 (FRACYDRAFT_277211).
L-Glutamine => L-Glutamate. 2 L-Glutamate + NADP+ <=> L-Glutamine + 2-Oxoglutarate + NADPH + H+ (R00114, EC 1.4.1.13). Catalysed by glutamate synthase (NADPH) small chain: FRACYDRAFT_207456, FRACYDRAFT_260715.
L-Threonine <=> Glycine. L-Threonine <=> Glycine + Acetaldehyde (R00751, EC 4.1.2.48). Catalysed by threonine aldolase: FRACYDRAFT_236986.
Glycine <=> L-Serine. 5,10-Methylenetetrahydrofolate + Glycine + H2O <=> Tetrahydrofolate + L-Serine (R00945, EC 2.1.2.1). Catalysed by glycine hydroxymethyltransferase: mSHMT_1 (FRACYDRAFT_239548), mSHMT_1 (FRACYDRAFT_252263), cSMHT (FRACYDRAFT_277738), cSHMT (FRACYDRAFT_291505).
L-Serine => Pyruvate. L-Serine <=> Pyruvate + Ammonia (R00220, EC 4.3.1.17, 4.3.1.19). Catalysed by threonine dehydratase: FRACYDRAFT_188279; L-serine/L-threonine ammonia-lyase: FRACYDRAFT_185545.
2-Oxoglutarate <=> L-Glutamate. L-Alanine + 2-Oxoglutarate <=> Pyruvate + L-Glutamate (R00258, EC 2.6.1.2). Catalysed by alanine transaminase: FRACYDRAFT_179924, FRACYDRAFT_223701, FRACYDRAFT_226038.
O-Phospho-L-serine => L-Cysteine. O-Phospho-L-serine + Hydrogen sulfide <=> L-Cysteine + Orthophosphate (R07274, EC 2.5.1.47). Catalysed by cysteine synthase: FRACYDRAFT_150265, FRACYDRAFT_166658, FRACYDRAFT_168185, FRACYDRAFT_229494.
L-Phenylalanine => L-Tyrosine. Tetrahydrobiopterin + L-Phenylalanine + Oxygen <=> Dihydrobiopterin + L-Tyrosine + H2O (R01795, EC 1.14.16.1). Catalysed by phenylalanine-4-hydroxylase: PAH (FRACYDRAFT_188526).
L-Histidinol => L-Histidine. L-Histidinol + 2 NAD+ + H2O <=> L-Histidine + 2 NADH + 2 H+ (R01158, EC 1.1.1.23). Catalysed by phosphoribosyl-ATP pyrophosphohydrolase / phosphoribosyl-AMP cyclohydrolase / histidinol dehydrogenase: FRACYDRAFT_177779.
L-Leucine <=> 4-Methyl-2-oxopentanoate. L-Leucine + 2-Oxoglutarate <=> 4-Methyl-2-oxopentanoate + L-Glutamate (R01090, EC 2.6.1.42). Catalysed by branched-chain amino acid aminotransferase: FRACYDRAFT_246460, FRACYDRAFT_259813, FRACYDRAFT_275677.

Modules complete in this genome
Serine biosynthesis, glycerate-3P => serine (M00020)
Cysteine biosynthesis, serine => cysteine (M00021)
Urea cycle (M00029)
Tyrosine biosynthesis, chorismate => arogenate => tyrosine (M00040)
Glycolysis, core module involving three-carbon compounds (M00002)
PRPP biosynthesis, ribose-5P => PRPP (M00005)
Pentose phosphate pathway, non-oxidative phase, fructose-6P => ribose-5P (M00007)
Arginine biosynthesis, ornithine => arginine (M00844)
Phenylalanine biosynthesis, chorismate => arogenate => phenylalanine (M00910)
